A KEGG organism pathway
Organism: Ectopseudomonas khazarica (Prokaryotes > Bacteria > other Gammaproteobacteria > Ectopseudomonas)
Derived from the reference map by orthology, which does not show that the pathway is active here.
Only part of this genome's gene assignments is listed here. (part 2 of 3)

## Reaction sequence 16 (genes listed for only part of it)
Step 3: L-Aspartate 4-semialdehyde <=> (2S,4S)-4-Hydroxy-2,3,4,5-tetrahydrodipicolinate. L-Aspartate 4-semialdehyde + Pyruvate <=> (2S,4S)-4-Hydroxy-2,3,4,5-tetrahydrodipicolinate + H2O (R10147, EC 4.3.3.7). Catalysed by 4-hydroxy-tetrahydrodipicolinate synthase: JLK41_15510, JLK41_16635, dapA (JLK41_18765).
Step 4: (2S,4S)-4-Hydroxy-2,3,4,5-tetrahydrodipicolinate <=> 2,3,4,5-Tetrahydrodipicolinate. 2,3,4,5-Tetrahydrodipicolinate + NAD+ + H2O <=> (2S,4S)-4-Hydroxy-2,3,4,5-tetrahydrodipicolinate + NADH + H+ (R04198, EC 1.17.1.8). Catalysed by 4-hydroxy-tetrahydrodipicolinate reductase: dapB (JLK41_20080). Alternatively: 2,3,4,5-Tetrahydrodipicolinate + NADP+ + H2O <=> (2S,4S)-4-Hydroxy-2,3,4,5-tetrahydrodipicolinate + NADPH + H+ (R04199, EC 1.17.1.8). Catalysed by 4-hydroxy-tetrahydrodipicolinate reductase: dapB.
Step 5: 2,3,4,5-Tetrahydrodipicolinate <=> LL-2,6-Diaminoheptanedioate. Reaction R07613.
Step 6: LL-2,6-Diaminoheptanedioate <=> meso-2,6-Diaminoheptanedioate (R02735, EC 5.1.1.7). Catalysed by diaminopimelate epimerase: dapF (JLK41_01230).
Step 7: meso-2,6-Diaminoheptanedioate <=> L-Lysine. meso-2,6-Diaminoheptanedioate <=> L-Lysine + CO2 (R00451, EC 4.1.1.20). Catalysed by diaminopimelate decarboxylase: lysA (JLK41_01235).

## Reaction sequence 17 (genes listed for only part of it)
Step 1: Acetyl-CoA + Oxaloacetate <=> Citrate. Citrate + CoA <=> Acetyl-CoA + H2O + Oxaloacetate (R00351, EC 2.3.3.1, 2.3.3.5). Catalysed by citrate synthase: gltA (JLK41_11315); 2-methylcitrate synthase: prpC (JLK41_13820).
Step 2: Citrate <=> cis-Aconitate. Citrate <=> cis-Aconitate + H2O (R01325, EC 4.2.1.3). Catalysed by aconitate hydratase: acnA (JLK41_15635); aconitate hydratase 2 / 2-methylisocitrate dehydratase: acnB (JLK41_10835).
Step 3: cis-Aconitate <=> Isocitrate. Isocitrate <=> cis-Aconitate + H2O (R01900, EC 4.2.1.3). Catalysed by aconitate hydratase: acnA; aconitate hydratase 2 / 2-methylisocitrate dehydratase: acnB.
Step 4: Isocitrate <=> Glyoxylate. Isocitrate <=> Succinate + Glyoxylate (R00479, EC 4.1.3.1). Catalysed by isocitrate/methylisocitrate lyase: JLK41_11945.
Step 5: Acetyl-CoA + Glyoxylate <=> (S)-Malate. (S)-Malate + CoA <=> Acetyl-CoA + H2O + Glyoxylate (R00472, EC 2.3.3.9). Catalysed by malate synthase: JLK41_00825, JLK41_22390.
Step 6: (S)-Malate <=> Oxaloacetate. Reaction R00342.

## Reaction sequence 18 (genes listed for only part of it)
Step 1: Ammonia <=> L-Glutamine. ATP + L-Glutamate + Ammonia <=> ADP + Orthophosphate + L-Glutamine (R00253, EC 6.3.1.2). Catalysed by glutamine synthetase: JLK41_01655, JLK41_01660, JLK41_10575, glnT (JLK41_14870), JLK41_16385, glnA (JLK41_22610), JLK41_24005, JLK41_24840.
Step 2: L-Glutamine <=> Carbamoyl phosphate. 2 ATP + L-Glutamine + HCO3- + H2O <=> 2 ADP + Orthophosphate + L-Glutamate + Carbamoyl phosphate (R00575, EC 6.3.5.5). Catalysed by carbamoyl-phosphate synthase large subunit: carB (JLK41_20070); carbamoyl-phosphate synthase small subunit: carA (JLK41_20075).
Step 3: Carbamoyl phosphate <=> L-Citrulline. Carbamoyl phosphate + L-Ornithine <=> Orthophosphate + L-Citrulline (R01398, EC 2.1.3.3). Catalysed by ornithine carbamoyltransferase: JLK41_05530, argF (JLK41_18585).
Step 4: L-Citrulline <=> N-(L-Arginino)succinate. ATP + L-Citrulline + L-Aspartate <=> AMP + Diphosphate + N-(L-Arginino)succinate (R01954, EC 6.3.4.5). Catalysed by argininosuccinate synthase: JLK41_07250.
Step 5: N-(L-Arginino)succinate <=> L-Arginine. N-(L-Arginino)succinate <=> Fumarate + L-Arginine (R01086, EC 4.3.2.1). Catalysed by argininosuccinate lyase: argH (JLK41_01310), JLK41_05705.
Step 6: L-Arginine <=> CO2 + Ammonia. Reaction R13308.

## Reaction sequence 19 (genes listed for only part of it)
Step 1: L-Valine <=> 3-Methyl-2-oxobutanoic acid. Reaction R01214 (JLK41_02785), as in step 5 of reaction sequence 1.
Step 2: 3-Methyl-2-oxobutanoic acid <=> 2-Dehydropantoate. 5,10-Methylenetetrahydrofolate + 3-Methyl-2-oxobutanoic acid + H2O <=> Tetrahydrofolate + 2-Dehydropantoate (R01226, EC 2.1.2.11). Catalysed by 3-methyl-2-oxobutanoate hydroxymethyltransferase: panB (JLK41_19925).
Step 3: 2-Dehydropantoate <=> (R)-Pantoate. (R)-Pantoate + NADP+ <=> 2-Dehydropantoate + NADPH + H+ (R02472, EC 1.1.1.169). Catalysed by 2-dehydropantoate 2-reductase: JLK41_04935, JLK41_13915.
Step 4: New starting compound: L-Aspartate <=> beta-Alanine. Reaction R00489.
Step 5: (R)-Pantoate + beta-Alanine <=> Pantothenate. ATP + (R)-Pantoate + beta-Alanine <=> AMP + Diphosphate + Pantothenate (R02473, EC 6.3.2.1). Catalysed by pantoate--beta-alanine ligase: JLK41_19930.

## Reaction sequence 20
Step 1: Dimethylallyl diphosphate + Isopentenyl diphosphate <=> Geranyl diphosphate. Dimethylallyl diphosphate + Isopentenyl diphosphate <=> Diphosphate + Geranyl diphosphate (R01658, EC 2.5.1.1). Catalysed by geranylgeranyl diphosphate synthase, type II: JLK41_21305.
Step 2: Geranyl diphosphate + Isopentenyl diphosphate <=> trans,trans-Farnesyl diphosphate. Geranyl diphosphate + Isopentenyl diphosphate <=> Diphosphate + trans,trans-Farnesyl diphosphate (R02003, EC 2.5.1.10). Catalysed by geranylgeranyl diphosphate synthase, type II: JLK41_21305.
Step 3: trans,trans-Farnesyl diphosphate + Isopentenyl diphosphate <=> Geranylgeranyl diphosphate. trans,trans-Farnesyl diphosphate + Isopentenyl diphosphate <=> Diphosphate + Geranylgeranyl diphosphate (R02061, EC 2.5.1.29). Catalysed by geranylgeranyl diphosphate synthase, type II: JLK41_21305.

## Further reactions
3-Oxo-OPC8-CoA <=> OPC6-CoA. OPC6-CoA + Acetyl-CoA <=> CoA + 3-Oxo-OPC8-CoA (R07891, EC 2.3.1.16). Catalysed by acetyl-CoA acyltransferase: fadA (JLK41_08160), JLK41_14425.
3-Oxo-OPC6-CoA <=> OPC4-CoA. OPC4-CoA + Acetyl-CoA <=> CoA + 3-Oxo-OPC6-CoA (R07895, EC 2.3.1.16). Catalysed by acetyl-CoA acyltransferase: fadA, JLK41_14425.
3-Oxo-OPC4-CoA <=> (+)-7-Isojasmonic acid CoA. (+)-7-Isojasmonic acid CoA + Acetyl-CoA <=> CoA + 3-Oxo-OPC4-CoA (R07899, EC 2.3.1.16). Catalysed by acetyl-CoA acyltransferase: fadA, JLK41_14425.
Acetyl-CoA <=> Acetoacetyl-CoA. 2 Acetyl-CoA <=> CoA + Acetoacetyl-CoA (R00238, EC 2.3.1.16, 2.3.1.9). Catalysed by acetyl-CoA C-acetyltransferase: JLK41_03925, JLK41_05680, JLK41_05835, JLK41_05855, JLK41_10775, JLK41_14030, JLK41_20265, JLK41_21190; acetyl-CoA acyltransferase: fadA, JLK41_14425.
trans-Anhydromevalonate 5-phosphate <=> Isopentenyl phosphate. trans-Anhydromevalonate 5-phosphate <=> Isopentenyl phosphate + CO2 (R12895, EC 4.1.1.126). Catalysed by flavin prenyltransferase: ubiX.
1,4-Dihydroxy-2-naphthoyl-CoA <=> 1,4-Dihydroxy-2-naphthoate. 1,4-Dihydroxy-2-naphthoyl-CoA + H2O <=> 1,4-Dihydroxy-2-naphthoate + CoA (R07262, EC 3.1.2.28). Catalysed by 1,4-dihydroxy-2-naphthoyl-CoA hydrolase: JLK41_11550.
2-Phosphoglycolate <=> Glycolate. 2-Phosphoglycolate + H2O <=> Glycolate + Orthophosphate (R01334, EC 3.1.3.18). Catalysed by phosphoglycolate phosphatase: JLK41_08370, JLK41_21880, JLK41_24480.
Glycolate + Oxygen <=> Glyoxylate + Hydrogen peroxide (R00475, EC 1.1.3.15). Catalysed by glycolate dehydrogenase FAD-linked subunit: glcD (JLK41_00845); glycolate dehydrogenase FAD-binding subunit: glcE (JLK41_00840); glycolate dehydrogenase iron-sulfur subunit: glcF (JLK41_00835).
Glycine <=> L-Serine. 5,10-Methylenetetrahydrofolate + Glycine + H2O <=> Tetrahydrofolate + L-Serine (R00945, EC 2.1.2.1). Catalysed by glycine hydroxymethyltransferase: JLK41_04030, JLK41_06980, JLK41_22575.
Hydroxypyruvate <=> D-Glycerate. D-Glycerate + NAD+ <=> Hydroxypyruvate + NADH + H+ (R01388, EC 1.1.1.29). Catalysed by glycerate dehydrogenase: JLK41_20275.
Glycine <=> Ammonia. Glycine + Tetrahydrofolate + NAD+ <=> 5,10-Methylenetetrahydrofolate + Ammonia + CO2 + NADH + H+ (R01221, EC 1.4.1.27). Catalysed by glycine cleavage system P protein (glycine dehydrogenase): gcvP (JLK41_06985); dihydrolipoyl dehydrogenase: lpdA (JLK41_05515), lpdA (JLK41_11350); glycine cleavage system T protein (aminomethyltransferase): gcvT (JLK41_01605), gcvT (JLK41_06975), JLK41_14795, JLK41_14830; glycine cleavage system H protein: gcvH (JLK41_01610), JLK41_03870, gcvH (JLK41_06990).
Demethylmenaquinol <=> Menaquinol. Demethylmenaquinol + S-Adenosyl-L-methionine <=> Menaquinol + S-Adenosyl-L-homocysteine (R09736, EC 2.1.1.163). Catalysed by demethylmenaquinone methyltransferase / 2-methoxy-6-polyprenyl-1,4-benzoquinol methylase: ubiE.
D-Fructose 6-phosphate <=> D-Mannose 6-phosphate. D-Mannose 6-phosphate <=> D-Fructose 6-phosphate (R00772, EC 5.3.1.8). Catalysed by mannose-1-phosphate guanylyltransferase / mannose-6-phosphate isomerase: JLK41_05165.
D-Mannose 6-phosphate <=> D-Mannose 1-phosphate (R01818, EC 5.4.2.8). Catalysed by phosphomannomutase / phosphoglucomutase: algC (JLK41_24070).
D-Mannose 1-phosphate <=> GDP-mannose. GTP + D-Mannose 1-phosphate <=> Diphosphate + GDP-mannose (R00885, EC 2.7.7.13). Catalysed by mannose-1-phosphate guanylyltransferase / mannose-6-phosphate isomerase: JLK41_05165.
Glycine <=> 5-Aminolevulinate. Succinyl-CoA + Glycine <=> 5-Aminolevulinate + CoA + CO2 (R00830, EC 2.3.1.37). Catalysed by 5-aminolevulinate synthase: hemA (JLK41_12680).
Anthraniloyl-CoA <=> 2-Methylquinolin-4-ol. Anthraniloyl-CoA + 2 Malonyl-CoA <=> 2-Methylquinolin-4-ol + 3 CO2 + 3 CoA (R12049, EC 2.3.1.-). Catalysed by acyl carrier protein: acpP (JLK41_08410).
Indoleglycerol phosphate <=> Indole. Indoleglycerol phosphate <=> Indole + D-Glyceraldehyde 3-phosphate (R02340, EC 4.2.1.20). Catalysed by tryptophan synthase alpha chain: JLK41_00310; tryptophan synthase beta chain: trpB.
L-Methionine <=> S-Adenosyl-L-methionine. Orthophosphate + Diphosphate + S-Adenosyl-L-methionine <=> ATP + L-Methionine + H2O (R00177, EC 2.5.1.6). Catalysed by S-adenosylmethionine synthetase: JLK41_02065.
N6-Hydroxy-L-lysine <=> N6-Acetyl-N6-hydroxy-L-lysine. Acetyl-CoA + N6-Hydroxy-L-lysine <=> CoA + N6-Acetyl-N6-hydroxy-L-lysine (R03168, EC 2.3.1.102). Catalysed by acetyl CoA:N6-hydroxylysine acetyl transferase: JLK41_16405.
L-Arogenate <=> L-Phenylalanine. L-Arogenate <=> L-Phenylalanine + H2O + CO2 (R00691, EC 4.2.1.51). Catalysed by chorismate mutase / prephenate dehydratase: pheA.
L-Glutamate + L-Cysteine => gamma-L-Glutamyl-L-cysteine. ATP + L-Glutamate + L-Cysteine <=> ADP + Orthophosphate + gamma-L-Glutamyl-L-cysteine (R00894, EC 6.3.2.2). Catalysed by glutamate---cysteine ligase: JLK41_01730.
L-Histidine => Hercynine. L-Histidine + 3 S-Adenosyl-L-methionine + H+ <=> Hercynine + 3 S-Adenosyl-L-homocysteine (R01169, EC 2.1.1.44). Catalysed by L-histidine Nalpha-methyltransferase: egtD (JLK41_22145).
trans,trans-Farnesyl diphosphate <=> di-trans,poly-cis-Undecaprenyl diphosphate. trans,trans-Farnesyl diphosphate + 8 Isopentenyl diphosphate <=> di-trans,poly-cis-Undecaprenyl diphosphate + 8 Diphosphate (R06447, EC 2.5.1.31). Catalysed by undecaprenyl diphosphate synthase: uppS (JLK41_17290).
trans,trans-Farnesyl diphosphate <=> all-trans-Octaprenyl diphosphate. trans,trans-Farnesyl diphosphate + 5 Isopentenyl diphosphate <=> all-trans-Octaprenyl diphosphate + 5 Diphosphate (R09248, EC 2.5.1.90). Catalysed by octaprenyl-diphosphate synthase: JLK41_20375.
Acyl-carrier protein + Malonyl-CoA <=> Malonyl-[acyl-carrier protein]. Malonyl-CoA + Acyl-carrier protein <=> CoA + Malonyl-[acyl-carrier protein] (R01626, EC 2.3.1.39). Catalysed by [acyl-carrier-protein] S-malonyltransferase: fabD (JLK41_08400).
Acetyl-CoA <=> Malonyl-CoA. ATP + Acetyl-CoA + HCO3- <=> ADP + Orthophosphate + Malonyl-CoA (R00742, EC 6.4.1.2). Catalysed by acetyl-CoA carboxylase, biotin carboxylase subunit: accC (JLK41_03655); acetyl-CoA carboxylase carboxyl transferase subunit alpha: JLK41_17230; acetyl-CoA carboxylase carboxyl transferase subunit beta: JLK41_10235.
Acetate <=> Acetyl-CoA. ATP + Acetate + CoA <=> AMP + Diphosphate + Acetyl-CoA (R00235, EC 6.2.1.1). Catalysed by acetyl-CoA synthetase: JLK41_14040, acs (JLK41_17625), acs (JLK41_19940).
Propanoyl-CoA + Acetyl-CoA <=> 2-Methylacetoacetyl-CoA. Propanoyl-CoA + Acetyl-CoA <=> CoA + 2-Methylacetoacetyl-CoA (R00927, EC 2.3.1.16). Catalysed by acetyl-CoA acyltransferase: fadA, JLK41_14425.
cis-beta-D-Glucosyl-2-hydroxycinnamate <=> cis-2-Hydroxycinnamate. cis-beta-D-Glucosyl-2-hydroxycinnamate + H2O <=> cis-2-Hydroxycinnamate + D-Glucose (R04998, EC 3.2.1.21). Catalysed by beta-glucosidase: bglX (JLK41_14475).
Acetaldehyde <=> Acetate. Acetaldehyde + NADP+ + H2O <=> Acetate + NADPH + H+ (R00711, EC 1.2.1.-). Catalysed by aldehyde dehydrogenase: JLK41_15360, JLK41_19490.
Malonyl-CoA <=> Dodecanoyl-[acyl-carrier protein]. Malonyl-CoA + Acetyl-CoA <=> Dodecanoyl-[acyl-carrier protein] (R11671). Catalysed by 3-oxoacyl-[acyl-carrier protein] reductase: JLK41_03920, JLK41_05765, JLK41_05845, JLK41_06025, fabG (JLK41_08405), JLK41_10880, JLK41_20380; enoyl-[acyl-carrier protein] reductase I: JLK41_10985; [acyl-carrier-protein] S-malonyltransferase: fabD.
4-Hydroxybenzoyl-CoA <=> 4-Hydroxybenzoate. 4-Hydroxybenzoyl-CoA + H2O <=> 4-Hydroxybenzoate + CoA (R01301, EC 3.1.2.23). Catalysed by 4-hydroxybenzoyl-CoA thioesterase: ybgC (JLK41_06640), JLK41_15645.
L-Aspartate <=> Oxaloacetate. L-Aspartate + 2-Oxoglutarate <=> Oxaloacetate + L-Glutamate (R00355, EC 2.6.1.1). Catalysed by aspartate aminotransferase: JLK41_17715.
Oxaloacetate <=> Phosphoenolpyruvate. ATP + Oxaloacetate <=> ADP + Phosphoenolpyruvate + CO2 (R00341, EC 4.1.1.49). Catalysed by phosphoenolpyruvate carboxykinase (ATP): JLK41_01790.
Pyruvate <=> Phosphoenolpyruvate. ATP + Pyruvate + H2O <=> AMP + Phosphoenolpyruvate + Orthophosphate (R00199, EC 2.7.9.2). Catalysed by pyruvate, water dikinase: ppsA (JLK41_13795).
Pyruvate <=> Phosphoenolpyruvate. ATP + Pyruvate <=> ADP + Phosphoenolpyruvate (R00200, EC 2.7.1.40). Catalysed by pyruvate kinase: pyk (JLK41_13010), pyk (JLK41_14560), pyk (JLK41_15925).
Pyruvate <=> Acetyl-CoA. Pyruvate + CoA + NAD+ <=> Acetyl-CoA + CO2 + NADH + H+ (R00209, EC 1.2.1.104). Catalysed by pyruvate dehydrogenase E1 component: aceE (JLK41_02775); dihydrolipoyl dehydrogenase: lpdA; pyruvate dehydrogenase E2 component (dihydrolipoyllysine-residue acetyltransferase): aceF (JLK41_02770).
4-Coumarate <=> 4-Hydroxystyrene. 4-Coumarate <=> 4-Hydroxystyrene + CO2 (R02952, EC 4.1.1.102). Catalysed by flavin prenyltransferase: ubiX.
Sinapyl alcohol <=> Syringyl lignin (R03919, EC 1.11.1.21). Catalysed by catalase-peroxidase: katG (JLK41_21500).
(S)-4-Hydroxymandelate <=> 4-Hydroxyphenylglyoxylate. (S)-4-Hydroxymandelate + Oxygen <=> 4-Hydroxyphenylglyoxylate + Hydrogen peroxide (R06633, EC 1.1.3.46). Catalysed by 4-hydroxymandelate oxidase: JLK41_04285.
L-Tyrosine <=> 3-(4-Hydroxyphenyl)pyruvate. L-Tyrosine + 2-Oxoglutarate <=> 3-(4-Hydroxyphenyl)pyruvate + L-Glutamate (R00734, EC 2.6.1.1, 2.6.1.57, 2.6.1.9). Catalysed by aspartate aminotransferase: JLK41_17715; histidinol-phosphate aminotransferase: JLK41_04650, JLK41_10040; aromatic-amino-acid transaminase: JLK41_10085.
Coniferyl alcohol <=> Guaiacyl lignin (R02596, EC 1.11.1.21). Catalysed by catalase-peroxidase: katG.
4-Coumaryl alcohol <=> p-Hydroxyphenyl lignin (R04007, EC 1.11.1.21). Catalysed by catalase-peroxidase: katG.
Dimethylallyl diphosphate <=> tRNA containing 6-isopentenyladenosine. Dimethylallyl diphosphate + tRNA adenine <=> Diphosphate + tRNA containing 6-isopentenyladenosine (R01122, EC 2.5.1.75). Catalysed by tRNA dimethylallyltransferase: miaA (JLK41_03235).
Dimethylallyl diphosphate <=> 1-Hydroxy-2-methyl-2-butenyl 4-diphosphate. Dimethylallyl diphosphate + 2 Oxidized ferredoxin + H2O <=> 1-Hydroxy-2-methyl-2-butenyl 4-diphosphate + 2 Reduced ferredoxin + 2 H+ (R08210, EC 1.17.7.4). Catalysed by 4-hydroxy-3-methylbut-2-en-1-yl diphosphate reductase: ispH.
Menaquinone <=> Menaquinol. Menaquinone + H+ + NADH <=> Menaquinol + NAD+ (R02964, EC 1.6.5.2). Catalysed by NAD(P)H dehydrogenase (quinone): JLK41_08805, JLK41_19445; NAD(P)H dehydrogenase (quinone): wrbA (JLK41_16980).
2,3-Dihydroxybenzoate <=> Enterochelin. 6 ATP + 3 2,3-Dihydroxybenzoate + 3 L-Serine <=> Enterochelin + 6 AMP + 6 Diphosphate (R07644, EC 6.3.2.14). Catalysed by enterobactin synthetase component D / holo-[acyl-carrier protein] synthase: JLK41_17785.
Isochorismate <=> Salicylate. Isochorismate <=> Salicylate + Pyruvate (R06602, EC 4.2.99.21). Catalysed by isochorismate pyruvate lyase: JLK41_08505.
Phylloquinol <=> Phylloquinone. Phylloquinone + NADH + H+ <=> Phylloquinol + NAD+ (R03816, EC 1.6.5.2). Catalysed by NAD(P)H dehydrogenase (quinone): JLK41_08805, JLK41_19445; NAD(P)H dehydrogenase (quinone): wrbA.
Diacetyl <=> (S)-Acetoin. Diacetyl + NADH + H+ <=> (S)-Acetoin + NAD+ (R09078, EC 1.1.1.304). Catalysed by meso-butanediol dehydrogenase / (S,S)-butanediol dehydrogenase / diacetyl reductase: JLK41_05940, JLK41_06030.
L-Valine <=> 3-Methyl-2-oxobutanoic acid. L-Valine + Pyruvate <=> 3-Methyl-2-oxobutanoic acid + L-Alanine (R01215, EC 2.6.1.66). Catalysed by alanine-synthesizing transaminase: JLK41_11245.
L-Valine <=> 3-Methyl-2-oxobutanoic acid. L-Valine + H2O + NAD+ <=> 3-Methyl-2-oxobutanoic acid + Ammonia + NADH + H+ (R01434, EC 1.4.1.9). Catalysed by leucine dehydrogenase: JLK41_14525, JLK41_16520.
L-Isoleucine <=> (S)-3-Methyl-2-oxopentanoic acid. L-Isoleucine + NAD+ + H2O <=> (S)-3-Methyl-2-oxopentanoic acid + Ammonia + NADH + H+ (R02196, EC 1.4.1.9). Catalysed by leucine dehydrogenase: JLK41_14525, JLK41_16520.
2-Oxoglutarate <=> Succinyl-CoA. 2-Oxoglutarate + CoA + NAD+ <=> Succinyl-CoA + CO2 + NADH + H+ (R08549, EC 1.2.1.105). Catalysed by 2-oxoglutarate dehydrogenase E1 component: JLK41_11340; dihydrolipoyl dehydrogenase: lpdA; 2-oxoglutarate dehydrogenase E2 component (dihydrolipoamide succinyltransferase): odhB (JLK41_11345).
L-Glutamate <=> 2-Oxoglutarate. 2 L-Glutamate + NADP+ <=> L-Glutamine + 2-Oxoglutarate + NADPH + H+ (R00114, EC 1.4.1.13). Catalysed by glutamate synthase (NADPH) large chain: gltB (JLK41_02635); glutamate synthase (NADPH) small chain: JLK41_02640.
L-Glutamate <=> L-Glutamyl 5-phosphate. ATP + L-Glutamate <=> ADP + L-Glutamyl 5-phosphate (R00239, EC 2.7.2.11). Catalysed by glutamate 5-kinase: JLK41_20355.
L-Glutamate <=> N-Acetyl-L-glutamate. Acetyl-CoA + L-Glutamate <=> CoA + N-Acetyl-L-glutamate (R00259, EC 2.3.1.1). Catalysed by glutamate N-acetyltransferase / amino-acid N-acetyltransferase: argJ (JLK41_04910); amino-acid N-acetyltransferase: argA (JLK41_01720).
N-Acetyl-L-glutamate <=> N-Acetyl-L-glutamate 5-phosphate. ATP + N-Acetyl-L-glutamate <=> ADP + N-Acetyl-L-glutamate 5-phosphate (R02649, EC 2.7.2.8). Catalysed by acetylglutamate kinase: argB (JLK41_24075).
Uroporphyrinogen I <=> Coproporphyrinogen I. Uroporphyrinogen I <=> Coproporphyrinogen I + 4 CO2 (R04972, EC 4.1.1.37). Catalysed by uroporphyrinogen decarboxylase: hemE.
Protoporphyrin <=> Magnesium protoporphyrin. ATP + Protoporphyrin + Magnesium cation + H2O <=> ADP + Orthophosphate + Magnesium protoporphyrin + 2 H+ (R03877, EC 6.6.1.1). Catalysed by magnesium chelatase subunit I: JLK41_25155.
Heme <=> Heme O. Heme + H2O + trans,trans-Farnesyl diphosphate <=> Heme O + Diphosphate (R07411, EC 2.5.1.141). Catalysed by heme o synthase: JLK41_00595, cyoE (JLK41_07865).
Heme O <=> Heme A. Heme O + H2O + 2 Acceptor <=> Heme A + 2 Reduced acceptor (R07412, EC 1.17.99.9). Catalysed by heme a synthase: JLK41_00590.
Heme <=> Biliverdin-IX-delta. Heme + 3 Reduced acceptor + 3 Oxygen <=> Biliverdin-IX-delta + CO + Fe2+ + 3 Acceptor + 3 H2O (R11816, EC 1.14.99.58). Catalysed by heme oxygenase (biliverdin-IX-beta and delta-forming): JLK41_24760; heme oxygenase (biliverdin-IX-beta and delta-forming): JLK41_20385.
3-Phospho-D-glycerate <=> 3-Phospho-D-glyceroyl phosphate. ATP + 3-Phospho-D-glycerate <=> ADP + 3-Phospho-D-glyceroyl phosphate (R01512, EC 2.7.2.3). Catalysed by phosphoglycerate kinase: JLK41_02095.
3-Phospho-D-glycerate <=> 3-Phosphonooxypyruvate. 3-Phospho-D-glycerate + NAD+ <=> 3-Phosphonooxypyruvate + NADH + H+ (R01513, EC 1.1.1.95). Catalysed by D-3-phosphoglycerate dehydrogenase / 2-oxoglutarate reductase: serA (JLK41_23235).
L-Serine <=> Pyruvate. L-Serine <=> Pyruvate + Ammonia (R00220, EC 4.3.1.17, 4.3.1.19). Catalysed by L-serine dehydratase: JLK41_24965; threonine dehydratase: eutB (JLK41_00130), JLK41_20865, ilvA (JLK41_23180).
L-Serine <=> O-Phospho-L-serine. O-Phospho-L-serine + H2O <=> L-Serine + Orthophosphate (R00582, EC 3.1.3.3). Catalysed by phosphoserine phosphatase: serB (JLK41_03155); phosphoserine / homoserine phosphotransferase: thrH.
O-Phospho-L-serine <=> 3-Phosphonooxypyruvate. O-Phospho-L-serine + 2-Oxoglutarate <=> 3-Phosphonooxypyruvate + L-Glutamate (R04173, EC 2.6.1.52). Catalysed by phosphoserine aminotransferase: serC (JLK41_10030).
L-Homocysteine <=> L-Methionine. 5-Methyltetrahydrofolate + L-Homocysteine <=> Tetrahydrofolate + L-Methionine (R00946, EC 2.1.1.13). Catalysed by 5-methyltetrahydrofolate--homocysteine methyltransferase: metH (JLK41_13520).
2-(2'-Methylthio)ethylmalic acid <=> 3-(2'-Methylthio)ethylmalic acid (R08620, EC 4.2.1.170). Catalysed by 3-isopropylmalate/(R)-2-methylmalate dehydratase large subunit: leuC.
2-Oxo-5-methylthiopentanoic acid <=> Homomethionine. 2-Oxo-5-methylthiopentanoic acid + L-Amino acid <=> Homomethionine + 2-Oxo acid (R08622, EC 2.6.1.-). Catalysed by branched-chain amino acid aminotransferase: JLK41_02785.
L-Homocysteine <=> L-Methionine. 5-Methyltetrahydropteroyltri-L-glutamate + L-Homocysteine <=> Tetrahydropteroyltri-L-glutamate + L-Methionine (R04405, EC 2.1.1.14). Catalysed by 5-methyltetrahydropteroyltriglutamate--homocysteine methyltransferase: metE (JLK41_16550).
D-Glycerate <=> 2-Phospho-D-glycerate. D-Glycerate + ATP <=> 2-Phospho-D-glycerate + ADP (R08572, EC 2.7.1.165). Catalysed by glycerate 2-kinase: JLK41_07460; glycerate 2-kinase: JLK41_15920.
2-Phospho-D-glycerate <=> Phosphoenolpyruvate. 2-Phospho-D-glycerate <=> Phosphoenolpyruvate + H2O (R00658, EC 4.2.1.11). Catalysed by enolase 1/2/3: eno (JLK41_13020), eno (JLK41_17210).
2-Phospho-D-glycerate <=> 3-Phospho-D-glycerate (R01518, EC 5.4.2.12). Catalysed by 2,3-bisphosphoglycerate-independent phosphoglycerate mutase: JLK41_13030, JLK41_23305.
Ammonia <=> Carbamoyl phosphate. ATP + Ammonia + HCO3- <=> ADP + Carbamoyl phosphate + H2O (R00150, EC 2.7.2.2). Catalysed by carbamate kinase: arcC (JLK41_05525).
Ammonia <=> L-Glutamine. L-Glutamine + H2O <=> L-Glutamate + Ammonia (R00256, EC 3.5.1.2, 6.3.5.5). Catalysed by glutaminase: glsB (JLK41_00540); carbamoyl-phosphate synthase large subunit: carB; carbamoyl-phosphate synthase small subunit: carA.
L-Proline <=> (S)-1-Pyrroline-5-carboxylate. L-Proline + NAD+ <=> (S)-1-Pyrroline-5-carboxylate + NADH + H+ (R01248, EC 1.5.1.2). Catalysed by pyrroline-5-carboxylate reductase: JLK41_22665.
L-Proline <=> (S)-1-Pyrroline-5-carboxylate. L-Proline + NADP+ <=> (S)-1-Pyrroline-5-carboxylate + NADPH + H+ (R01251, EC 1.5.1.2). Catalysed by pyrroline-5-carboxylate reductase: JLK41_22665.
L-Proline <=> (S)-1-Pyrroline-5-carboxylate. L-Proline + Quinone <=> (S)-1-Pyrroline-5-carboxylate + Hydroquinone (R01253, EC 1.5.5.2). Catalysed by RHH-type transcriptional regulator, proline utilization regulon repressor / proline dehydrogenase / delta 1-pyrroline-5-carboxylate dehydrogenase: putA (JLK41_05545).
ATP + Glycerol <=> ADP + sn-Glycerol 3-phosphate (R00847, EC 2.7.1.30). Catalysed by glycerol kinase: glpK (JLK41_18600).
Links Triacylglycerol and 1,2-Diacyl-sn-glycerol. Triacylglycerol + H2O <=> 1,2-Diacyl-sn-glycerol + Fatty acid (R02250, EC 3.1.1.3). Catalysed by triacylglycerol lipase: JLK41_01265, JLK41_09540, JLK41_13990.
CDP-diacylglycerol <=> Phosphatidylserine. CDP-diacylglycerol + L-Serine <=> CMP + Phosphatidylserine (R01800, EC 2.7.8.8). Catalysed by CDP-diacylglycerol---serine O-phosphatidyltransferase: pssA (JLK41_19775).
Phosphatidylserine <=> Phosphatidylethanolamine. Phosphatidylserine <=> Phosphatidylethanolamine + CO2 (R02055, EC 4.1.1.65). Catalysed by phosphatidylserine decarboxylase: psd (JLK41_03170).
Phosphatidate <=> CDP-diacylglycerol. CTP + Phosphatidate <=> Diphosphate + CDP-diacylglycerol (R01799, EC 2.7.7.41). Catalysed by phosphatidate cytidylyltransferase: JLK41_00025, JLK41_17285.
CDP-diacylglycerol <=> Phosphatidylcholine. CDP-diacylglycerol + Choline <=> CMP + Phosphatidylcholine (R05794, EC 2.7.8.24). Catalysed by phosphatidylcholine synthase: JLK41_19520.
Phosphatidate <=> 1-Acyl-sn-glycerol 3-phosphate. Phosphatidate + CoA <=> 1-Acyl-sn-glycerol 3-phosphate + Acyl-CoA (R02241, EC 2.3.1.51). Catalysed by 1-acyl-sn-glycerol-3-phosphate acyltransferase: JLK41_00055, JLK41_10805.
1,2-Diacyl-sn-glycerol <=> Phosphatidate. ATP + 1,2-Diacyl-sn-glycerol <=> ADP + Phosphatidate (R02240, EC 2.7.1.107). Catalysed by diacylglycerol kinase (ATP): JLK41_11465.
ADP <=> ATP. ATP + NDP <=> ADP + Nucleoside triphosphate (R00331, EC 2.7.4.6). Catalysed by nucleoside-diphosphate kinase: ndk (JLK41_19225).

The pathway described above: Biosynthesis of secondary metabolites - Ectopseudomonas khazarica
KEGG pathway pkh01110
